A KEGG organism pathway
Organism: Staphylococcus aureus subsp. aureus ED133 (Prokaryotes > Bacteria > Bacilli > Staphylococcus)
Projected from a reference pathway through KEGG orthologs, so not all of it need apply to this organism.

## Reactions
Lactoyl-CoA => (S)-Lactate. Lactoyl-CoA + Acetate <=> (S)-Lactate + Acetyl-CoA (R05508, EC 2.8.3.1). Catalysed by propionate CoA-transferase: SAOV_0172.
3-Vinylcatechol => 2-Hydroxy-6-oxoocta-2,4,7-trienoate. 3-Vinylcatechol + Oxygen <=> 2-Hydroxy-6-oxoocta-2,4,7-trienoate (R05404, EC 1.13.11.2). Catalysed by catechol 2,3-dioxygenase: SAOV_1195, SAOV_2566.

The pathway described above: Styrene degradation - Staphylococcus aureus subsp. aureus ED133
KEGG pathway sue00643
Class: Metabolism > Xenobiotics biodegradation and metabolism
